Alanine, aspartate and glutamate metabolism in Bacteroides sp. CAG:545
Subsystem of 1262742.0 (lanl/friendlyNets), a genome-scale metabolic model of Bacteroides sp. CAG:545. It holds 14 reactions and 18 genes.
The model file names no subsystems; reactions are grouped by the subsystem or pathway that their identifiers have in BiGG, VMH, KEGG or MetaCyc, so a group may be only a fragment of its pathway.

1. Carbon-dioxide:ammonia ligase (ADP-forming,carbamate-phosphorylating) (rxn00113_c0), EC 6.3.4.16, 6.3.4.16-
   H2O + 2 ATP + CO2 + NH3 => 2 ADP + Phosphate + 3 H+ + Carbamoylphosphate  (cytosol)
   Genes: CCZ44720.1

2. L-Alanine:2-oxoglutarate aminotransferase (rxn00191_c0), EC 2.6.1.2
   2-Oxoglutarate + L-Alanine <=> Pyruvate + L-Glutamate  (cytosol)
   Genes: CCZ45301.1

3. L-Glutamate:ammonia ligase (ADP-forming) (rxn00187_c0), EC 6.3.1.2
   ATP + NH3 + L-Glutamate => ADP + Phosphate + L-Glutamine + H+  (cytosol)
   Genes: CCZ43896.1 or CCZ44127.1

4. L-Glutamine amidohydrolase (rxn00189_c0), EC 3.5.1.2, 3.5.1.38, 6.3.5.4
   H2O + L-Glutamine => NH3 + L-Glutamate  (cytosol)
   Genes: CCZ44733.1 or CCZ43966.1 or CCZ43967.1

5. L-Glutamate:NADP+ oxidoreductase (deaminating) (rxn00184_c0), EC 1.4.1.3, 1.4.1.4
   H2O + NADP + L-Glutamate <=> NADPH + NH3 + 2-Oxoglutarate + H+  (cytosol)
   Genes: CCZ44393.1 or CCZ45088.1 or CCZ45081.1 or CCZ43243.1

6. L-Aspartate:2-oxoglutarate aminotransferase (rxn00260_c0), EC 2.6.1.1
   2-Oxoglutarate + L-Aspartate <=> L-Glutamate + Oxaloacetate  (cytosol)
   Genes: CCZ45300.1 or CCZ44222.1 or CCZ43895.1

7. L-Glutamate:NADP+ oxidoreductase (transaminating) (rxn00085_c0), EC 1.4.1.13
   NADP + 2 L-Glutamate <=> NADPH + 2-Oxoglutarate + L-Glutamine + H+  (cytosol)
   Genes: CCZ45088.1 and (CCZ45081.1 or CCZ43243.1)

8. L-glutamine:D-fructose-6-phosphate isomerase (deaminating) (rxn15064_c0), EC 2.6.1.16
   L-Glutamine + 6-O-phosphonato-beta-D-fructofuranose => L-Glutamate + D-Glucosamine phosphate  (cytosol)

9. (S)-1-pyrroline-5-carboxylate:NAD+ oxidoreductase (rxn00503_c0), EC 1.5.1.12
   NADH + L-Glutamate + H+ => 2 H2O + NAD + 1-Pyrroline-5-carboxylate  (cytosol)

10. 2-(Nomega-L-arginino)succinate arginine-lyase (fumarate-forming) (rxn00802_c0), EC 4.3.2.1
   L-Argininosuccinate <=> L-Arginine + Fumarate  (cytosol)
   Genes: CCZ44020.1

11. L-Aspartate ammonia-lyase (rxn00347_c0), EC 3.5.1.38, 4.3.1.1
   L-Aspartate <=> NH3 + Fumarate  (cytosol)
   Genes: CCZ43976.1

12. L-Citrulline:L-aspartate ligase (AMP-forming) (rxn01434_c0), EC 6.3.4.5
   Citrulline + ATP + L-Aspartate => PPi + AMP + 2 H+ + L-Argininosuccinate  (cytosol)
   Genes: CCZ44026.1

13. L-Asparagine amidohydrolase (rxn00342_c0), EC 3.5.1.1, 3.5.1.38
   L-Asparagine + H2O => NH3 + L-Aspartate  (cytosol)
   Genes: CCZ44236.1

14. L-Aspartate:ammonia ligase (AMP-forming) (rxn00340_c0), EC 6.3.1.1, 6.3.5.4
   ATP + NH3 + L-Aspartate => PPi + AMP + 2 H+ + L-Asparagine  (cytosol)